Purine metabolism in an organism or community that the file does not name
Subsystem of BC04_62 (blhansen/GEM_method_review), a genome-scale metabolic model of an organism or community that the file does not name. It holds 10 reactions and 5 genes.
The model file names no subsystems; reactions are grouped by the subsystem or pathway that their identifiers have in BiGG, VMH, KEGG or MetaCyc, so a group may be only a fragment of its pathway.

- ATP(4-) + GDP(3-) ⇌ ADP(3-) + GTP(4-) in the nucleus. nucleoside-diphosphate kinase (ATP:GDP), nuclear (EC 2.7.4.6), encoded by HGNC:7849 and HGNC:7850.
- ATP(4-) + UDP(3-) ⇌ ADP(3-) + UTP(4-) in the nucleus. nucleoside-diphosphate kinase (ATP:UDP), nuclear (EC 2.7.4.6), encoded by HGNC:7849 and HGNC:7850.
- ATP(4-) + CDP(3-) ⇌ ADP(3-) + CTP(4-) in the nucleus. nucleoside-diphosphate kinase (ATP:CDP),nuclear (EC 2.7.4.6), encoded by HGNC:7849 and HGNC:7850.
- ATP(4-) + dTDP(3-) ⇌ ADP(3-) + dTTP(4-) in the nucleus. nucleoside-diphosphate kinase (ATP:dTDP), nuclear (EC 2.7.4.6), encoded by HGNC:7849 and HGNC:7850.
- ATP(4-) + dGDP(2-) ⇌ ADP(3-) + dGTP in the nucleus. nucleoside-diphosphate kinase (ATP:dGDP), nuclear (EC 2.7.4.6), encoded by HGNC:7849 and HGNC:7850.
- ATP(4-) + dUDP(3-) ⇌ ADP(3-) + dUTP in the nucleus. nucleoside-diphosphate kinase (ATP:dUDP), nuclear (EC 2.7.4.6), encoded by HGNC:7849 and HGNC:7850.
- ATP(4-) + dCDP(3-) ⇌ ADP(3-) + dCTP in the nucleus. nucleoside-diphosphate kinase (ATP:dCDP), nuclear (EC 2.7.4.6), encoded by HGNC:7849 and HGNC:7850.
- ATP(4-) + dADP(3-) ⇌ ADP(3-) + dATP(4-) in the nucleus. nucleoside-diphosphate kinase (ATP:dADP), nuclear (EC 2.7.4.6), encoded by HGNC:7849 and HGNC:7850.
- ATP(4-) + IDP(3-) ⇌ ADP(3-) + ITP(3-) in the nucleus. nucleoside-diphosphate kinase (ATP:IDP), nuclear (EC 2.7.4.6), encoded by HGNC:7849 and HGNC:7850.
- ATP(4-) + IDP(3-) ⇌ ADP(3-) + ITP(3-) in the cytoplasm. nucleoside-diphosphate kinase (ATP:IDP) (EC 2.7.4.6), encoded by HGNC:20461 or HGNC:20567 or (HGNC:7849 and HGNC:7850) or HGNC:7851.

Genes: HGNC:7849, HGNC:7850, HGNC:20461, HGNC:20567, HGNC:7851